Cardiolipin Biosynthesis CL(14:0/18:1(11Z)/18:3(6Z,9Z,12Z)/20:0) (SMP0083156, PW084174)

Organism: Caenorhabditis elegans
Category: Metabolic

Reactions and transport:
1. NADH + Dihydroxyacetone phosphate + Hydrogen Ion => NAD + Glycerol 3-phosphate; catalyst: Glycerol-3-phosphate dehydrogenase [NAD(+)], cytoplasmic (gpdh-2)
2. Tetradecanoyl-CoA + Glycerol 3-phosphate => Coenzyme A + LPA(14:0/0:0); catalyst: Probable glycerol-3-phosphate acyltransferase, mitochondrial (acl-6)
3. LPA(14:0/0:0) + cis-Vaccenoyl-CoA => Coenzyme A + PA(14:0/18:1(11Z)); catalyst: Putative 1-acyl-sn-glycerol-3-phosphate acyltransferase acl-1 (acl-1)
4. Transport: PA(14:0/18:1(11Z)) [Mitochondrial Outer Membrane] => PA(14:0/18:1(11Z)) [Mitochondrial Inner Membrane]
5. Cytidine triphosphate + PA(14:0/18:1(11Z)) => CDP-DG(14:0/18:1(11Z)) + Pyrophosphate; catalyst: Phosphatidate cytidylyltransferase (cdgs-1); EC 2.7.7.41
6. CDP-DG(14:0/18:1(11Z)) + Glycerol 3-phosphate => Cytidine monophosphate + PGP(14:0/18:1(11Z)); catalyst: CDP-diacylglycerol--glycerol-3-phosphate 3-phosphatidyltransferase (pgs-1); EC 2.7.8.5
7. Water + PGP(14:0/18:1(11Z)) => Phosphate + PG(14:0/18:1(11Z)); catalyst: Uncharacterized protein (F13D11.3)
8. CDP-DG(18:3(6Z,9Z,12Z)/20:0) + PG(14:0/18:1(11Z)) => Cytidine monophosphate + CL(14:0/18:1(11Z)/18:3(6Z,9Z,12Z)/20:0); catalyst: Probable cardiolipin synthase (CMP-forming) (crls-1)

Linked pathways:
Glycolysis via Dihydroxyacetone phosphate

Proteins:
Probable glycerol-3-phosphate dehydrogenase 2 (gpdh-2, P34517); Probable cardiolipin synthase (CMP-forming) (crls-1, O01916); Uncharacterized protein (F13D11.3, Q19388); CDP-diacylglycerol--glycerol-3-phosphate 3-phosphatidyltransferase (pgs-1, Q9BL79); Phosphatidate cytidylyltransferase (cdgs-1, P53439); Putative 1-acyl-sn-glycerol-3-phosphate acyltransferase acl-1 (acl-1, Q93841); Probable glycerol-3-phosphate acyltransferase, mitochondrial (acl-6, Q22949)

Metabolites:
CDP-DG(14:0/18:1(11Z)); CDP-DG(18:3(6Z,9Z,12Z)/20:0); CL(14:0/18:1(11Z)/18:3(6Z,9Z,12Z)/20:0); Coenzyme A; Cytidine monophosphate; Cytidine triphosphate; Dihydroxyacetone phosphate; Glycerol 3-phosphate; Hydrogen Ion; LPA(14:0/0:0); NAD; NADH; PA(14:0/18:1(11Z)); PG(14:0/18:1(11Z)); PGP(14:0/18:1(11Z)); Phosphate; Pyrophosphate; Tetradecanoyl-CoA; Water; cis-Vaccenoyl-CoA

Summary:
Cardiolipin (CL) is an important component of the inner mitochondrial membrane where it constitutes about 20% of the total lipid composition. It is essential for the optimal function of numerous enzymes that are involved in mitochondrial energy metabolism (Wikipedia). Cardiolipin biosynthesis occurs mainly in the mitochondria, but there also exists an alternative synthesis route for CDP-diacylglycerol that takes place in the endoplasmic reticulum. This second route may supplement this pathway. All membrane-localized enzymes are coloured dark green in the image. First, dihydroxyacetone phosphate (or glycerone phosphate) from glycolysis is used by the cytosolic enzyme glycerol-3-phosphate dehydrogenase [NAD(+)] to synthesize sn-glycerol 3-phosphate. Second, the mitochondrial outer membrane enzyme glycerol-3-phosphate acyltransferase esterifies an acyl-group to the sn-1 position of sn-glycerol 3-phosphate to form 1-acyl-sn-glycerol 3-phosphate (lysophosphatidic acid or LPA). Third, the enzyme 1-acyl-sn-glycerol-3-phosphate acyltransferase converts LPA into phosphatidic acid (PA or 1,2-diacyl-sn-glycerol 3-phosphate) by esterifying an acyl-group to the sn-2 position of the glycerol backbone. PA is then transferred to the inner mitochondrial membrane to continue cardiolipin synthesis. Fourth, magnesium-dependent phosphatidate cytidylyltransferase catalyzes the conversion of PA into CDP-diacylglycerol. Fifth, CDP-diacylglycerol--glycerol-3-phosphate 3-phosphatidyltransferase synthesizes phosphatidylglycerophosphate (PGP). Sixth, phosphatidylglycerophosphatase and protein-tyrosine phosphatase dephosphorylates PGP to form phosphatidylglycerol (PG). Last, cardiolipin synthase catalyzes the synthesis of cardiolipin by transferring a phosphatidyl group from a second CDP-diacylglycerol to PG.